outputD (diCenzo-GC/Tn-Core): genome-scale metabolic model of an organism or community that the file does not name
File outputD.mat in the GitHub repository diCenzo-GC/Tn-Core.

The model has 603 reactions, 597 metabolites and 525 genes. Metabolites by compartment: cytosol 569, extracellular space 28.
The model file names no subsystems; reactions are grouped by the subsystem or pathway that their identifiers have in BiGG, VMH, KEGG or MetaCyc, so a group may be only a fragment of its pathway.

Subsystems (reactions, genes):
- Reactions with no subsystem: 97, 163
- Purine metabolism: 41, 26
- Pyrimidine metabolism: 36, 23
- Transport: 32, 55
- Fatty acid biosynthesis: 30, 11
- Porphyrin and chlorophyll metabolism: 25, 22
- Exchange and demand reactions: 23, 0
- Aminoacyl-tRNA biosynthesis: 21, 22
- Lipopolysaccharide biosynthesis: 18, 8
- Phenylalanine, tyrosine and tryptophan biosynthesis: 18, 16
- Glycine, serine and threonine metabolism: 17, 16
- Glycolysis / Gluconeogenesis: 15, 15
- Pentose phosphate pathway: 13, 12
- Citrate cycle (TCA cycle): 12, 10
- Terpenoid backbone biosynthesis: 12, 6
- Folate biosynthesis: 12, 8
- Nicotinate and nicotinamide metabolism: 11, 13
- Arginine and proline metabolism: 10, 8
- Pantothenate and CoA biosynthesis: 10, 7
- Histidine metabolism: 10, 12
- Valine, leucine and isoleucine biosynthesis: 9, 6
- Glyoxylate and dicarboxylate metabolism: 9, 6
- Riboflavin metabolism: 9, 6
- Ubiquinone and other terpenoid-quinone biosynthesis: 9, 6
- Alanine, aspartate and glutamate metabolism: 8, 11
- Lysine biosynthesis: 8, 7
- Cysteine and methionine metabolism: 8, 7
- One carbon pool by folate: 7, 4
- Vitamin B6 metabolism: 6, 5
- Amino sugar and nucleotide sugar metabolism: 5, 4
- Streptomycin biosynthesis: 4, 4
- Valine, leucine and isoleucine degradation: 4, 2
- Glutathione metabolism: 4, 5
- D-Glutamine and D-glutamate metabolism: 3, 3
- Peptidoglycan biosynthesis: 3, 3
- Glycerolipid metabolism: 3, 3
- Sulfur metabolism: 3, 3
- Thiamine metabolism: 2, 2
- Pyruvate metabolism: 2, 2
- beta-Alanine metabolism: 2, 2
- D-Alanine metabolism: 2, 2
- Butirosin and neomycin biosynthesis: 2, 1
- Biotin metabolism: 2, 1
- (aminomethyl)phosphonate degradation: 2, 2
- Lipid A-core biosynthesis (E. coli K-12): 2, 0
- pentose phosphate pathway (oxidative branch) I: 1, 1
- Methane metabolism: 1, 1
- superpathway of chorismate metabolism: 1, 1
- Propanoate metabolism: 1, 1
- Glycerophospholipid metabolism: 1, 1
- superpathway of (Kdo)2-lipid A biosynthesis: 1, 1
- superpathway of phospholipid biosynthesis I (bacteria): 1, 2
- Carbon fixation in photosynthetic organisms: 1, 1
- ATP biosynthesis: 1, 10
- Inositol phosphate metabolism: 1, 1
- glycerol-3-phosphate to cytochrome bo oxidase electron transfer: 1, 1
- Nitrogen metabolism: 1, 1
- L-lysine biosynthesis I: 1, 1
- superpathway of histidine, purine, and pyrimidine biosynthesis: 1, 1
- Benzoate degradation: 1, 1
- Galactose metabolism: 1, 1
- Pentose and glucuronate interconversions: 1, 1
- Phenylalanine metabolism: 1, 2
- Fatty Acid Degradation: 1, 1
- Carbon fixation pathways in prokaryotes: 1, 4
- superpathway of fatty acid biosynthesis II (plant): 1, 2
- succinoglycan biosynthesis: 1, 1

Biomass reaction Bulk soil biomass reaction: 0.0001 CoA + 0.0001 NADH + 0.0001 NAD + 0.0001 NADP + 0.0001 NADPH + 0.0001 Pyridoxal phosphate + 0.0001 Mg + 0.0001 fe3 + 0.0001 Fe2+ + 0.0001 K+ + 0.0001 Zn2+ + 0.0215424 Peptidoglycan polymer (n subunits) + 0.0001 Ubiquinone-8 + 0.0001 GSH + 5.2742e-05 Spermidine + 0.0001 Mn2+ + 0.0001 Tetrahydrofolate + 0.0001 FAD + 0.0001 FADH2 + 0.0001 TPP + 0.0156535 Phosphatidylglycerol dioctadec-11-enoyl + 0.0001 5-10-Methylenetetrahydrofolate + 0.000263561 Putrescine + 0.0001 PAN + 0.0299394 Glycogen + 0.0001 Calomide + 0.0001 Co2+ + 0.0001 Folate + 0.00401373 1,2-Diacyl-sn-glycerol dioctadec-11-enoyl + 0.0001 Riboflavin + 0.052821 phosphatidylethanolamine dioctadec-11-enoyl + 0.0001 Na+ + 0.0001 BIOT + 0.0001 Holo-[carboxylase] + 0.0001 Oxidized glutathione + 0.0001 Ca2+ + 0.00872007 core oligosaccharide lipid A + 0.00330739 cardiolipin tetraoctadec-11-enoyl + 0.118167 Lecithin + 0.00409928 Ornithine lipid + 0.0580792 Poly-beta-hydroxybutyrate + 0.0302411 n subunits low molecular weight succinoglycan + 0.00756029 n subunits high molecular weight succinoglycan + 0.00109966 DNA + 0.00278716 RNA + 0.000551676 Protein => 0.0215424 Peptidoglycan polymer (n-1 subunits) + 0.0299394 glycogen(n-1) + Biomass + 0.0580792 ((R)-3-Hydroxybutanoyl)(n-2) + 0.0302411 n-1 subunits low molecular weight succinoglycan + 0.00756029 n-1 subunits high molecular weight succinoglycan